# Phosphotransferase system (PTS) - Mycoplasma leachii 99/014/6
KEGG pathway mlh02060
Organism: Mycoplasma leachii 99/014/6 (Prokaryotes > Bacteria > Mycoplasmatota > Mycoplasma)
The steps and any description are KEGG's general ones. This genome's genes are matched to them by orthology.
Class: Environmental Information Processing > Membrane transport

The phosphoenolpyruvate (PEP)-dependent phosphotransferase system (PTS) is a major mechanism used by bacteria for uptake of carbohydrates, particularly hexoses, hexitols, and disaccharides, where the source of energy is from PEP. The PTS consists of two general components, enzyme I (EI) and histidine phosphocarrier protein (HPr), and of membrane-bound sugar specific permeases (enzymes II). Each enzyme II (EII) complex consists of one or two hydrophobic integral membrane domains (domains C and D) and two hydrophilic domains (domains A and B). EII complexes may exist as distinct proteins or as a single multidomain protein. The PTS catalyzes the uptake of carbohydrates and their conversion into their respective phosphoesters during transport. There are four successive phosphoryl transfers in the PTS. Initial autophosphorylation of EI, using PEP as a substrate, is followed by transfer of the phosphoryl group from EI to HPr. EIIA catalyzes the self-phosphoryl transfer from HPr after which the phosphoryl group is transferred to histidine or cysteine residues of EIIB. The sugar is transported through the membrane-bound EIIC and is phosphorylated by the appropriate sugar-specific EIIB.

Interactions and regulation (reference wiring, genes placed by orthology)
* ptsI activates ptsH by phosphorylation.
* ptsH activates the complex of crr + ptsG, MLEA_003820 [nagE], the complex of MLEA_007860 [malX] group (MLEA_007860 [malX], MLEA_007800 [malX], MLEA_007810 [malX], MLEA_007870 [malX]) + crr, pts, crr, the complex of MLEA_006780 [treB] + crr, the complex of MLEA_004620 [murP] + crr, MLEA_000350 [cmtB] group (MLEA_000350 [cmtB], MLEA_002730 [cmtB], MLEA_000330 [mtlA], MLEA_002720 [mtlA]) and the complex of pts + MLEA_005650 [ulaB] by phosphorylation.
* The complex of crr + ptsG is linked to D-Glucose 6-phosphate (relation type not given).
* MLEA_003820 [nagE] is linked to N-Acetyl-D-glucosamine 6-phosphate (relation type not given).
* The complex of MLEA_007860 [malX] group + crr is linked to Maltose 6'-phosphate/D-Glucose 6-phosphate (relation type not given).
* pts is linked to Sucrose 6-phosphate (relation type not given).
* crr is linked to Arbutin 6-phosphate/Salicin 6-phosphate/6-Phospho-beta-D-glucosyl-(1,4)-D-glucose (relation type not given).
* The complex of MLEA_004620 [murP] + crr is linked to N-Acetylmuramic acid 6-phosphate (relation type not given).
* The complex of MLEA_006780 [treB] + crr is linked to alpha,alpha'-Trehalose 6-phosphate (relation type not given).
* MLEA_000350 [cmtB] group is linked to D-Mannitol 1-phosphate (relation type not given).
* The complex of pts + MLEA_005650 [ulaB] is linked to L-Ascorbate 6-phosphate (relation type not given).
* ptsH activates fruA/MLEA_009080 [fruB] by phosphorylation.
* D-Glucose is linked to the complex of crr + ptsG (relation type not given).
* MLEA_009200 [fruK]/MLEA_005910 [fruK] is linked to beta-D-Fructose 1,6-bisphosphate (relation type not given).
* N-Acetyl-D-glucosamine is linked to MLEA_003820 [nagE] (relation type not given).
* Maltose/D-Glucose is linked to the complex of MLEA_007860 [malX] group + crr (relation type not given).
* Sucrose is linked to pts (relation type not given).
* Arbutin/Salicin/Cellobiose is linked to crr (relation type not given).
* alpha,alpha-Trehalose is linked to the complex of MLEA_006780 [treB] + crr (relation type not given).
* N-Acetylmuramate is linked to the complex of MLEA_004620 [murP] + crr (relation type not given).
* Mannitol is linked to MLEA_000350 [cmtB] group (relation type not given).
* Ascorbate is linked to the complex of pts + MLEA_005650 [ulaB] (relation type not given).

Genes
* ptsI (MLEA_004860): Phosphoenolpyruvate-protein phosphotransferase [K08483; EC 2.7.3.9]
* ptsH (MLEA_007020): Phosphocarrier protein HPr [K02784]
* crr (MLEA_004870): Glucose-specific phosphotransferase enzyme IIA component [K02777; EC 2.7.1.-]
* ptsG (MLEA_001040): PTS system, glucose-specific IIABC component [K02779; EC 2.7.1.199]
* MLEA_003820: PTS system, N-acetylglucosamine-specific IIBC component, putative [K02804; EC 2.7.1.193]
* MLEA_007860: PTS system, iibc component, putative [K02791; EC 2.7.1.199, 2.7.1.208]
* MLEA_007800: PTS system, IIBC component, putative [K02791; EC 2.7.1.199, 2.7.1.208]
* MLEA_007810: PTS system, IIBC component, putative [K02791; EC 2.7.1.199, 2.7.1.208]
* MLEA_007870: PTS system, iibc component, putative [K02791; EC 2.7.1.199, 2.7.1.208]
* MLEA_004100: PTS system, IIBC component, putative [K20108; EC 2.7.1.208]
* pts (MLEA_005900): PTS system, sucrose-specific IIBC component [K02810; EC 2.7.1.211]
* MLEA_006780: PTS system, trehalose-specific iibc component [K02819; EC 2.7.1.201]
* MLEA_004620: PTS system N-acetylmuramic acid-specific eiibc component [K11192; EC 2.7.1.192]
* MLEA_000350: PTS system, mannitol-permease iia component [K02798; EC 2.7.1.197]
* MLEA_002730: PTS system, mannitol-specific IIA component [K02798; EC 2.7.1.197]
* MLEA_000330: PTS system, mannitol-specific IIBC component, putative [K02800; EC 2.7.1.197]
* MLEA_002720: PTS system, mannitol-specific IIBC component [K02800; EC 2.7.1.197]
* pts (MLEA_005660): PTS system, IIA component [K02821; EC 2.7.1.194]
* MLEA_005650: Conserved hypothetical transmembrane protein [K02822; EC 2.7.1.194]
* fruA (MLEA_009210): PTS system, fructose-specific family, IIABC components [K02770; EC 2.7.1.202]
* MLEA_009080: PTS system, fructose-specific IIA component [K02768; EC 2.7.1.202]
* MLEA_009200: 1-phosphofructokinase, putative [K00882; EC 2.7.1.56]
* MLEA_005910: 1-phosphofructokinase [K00882; EC 2.7.1.56]
